A KEGG organism pathway
Organism: Clostridium pasteurianum DSM 525 = ATCC 6013 (Prokaryotes > Bacteria > Clostridia > Clostridium)
Derived from the reference map by orthology, which does not show that the pathway is active here.

Reactions
4-Hydroxy-2-oxopentanoate => Pyruvate + Acetaldehyde. Acetaldehyde + Pyruvate <=> 4-Hydroxy-2-oxopentanoate (R00750, EC 4.1.3.39). Catalysed by 4-hydroxy 2-oxovalerate aldolase: CPAST_c12010.
Acetaldehyde => Acetyl-CoA. Acetaldehyde + CoA + NAD+ <=> Acetyl-CoA + NADH + H+ (R00228, EC 1.2.1.10). Catalysed by acetaldehyde dehydrogenase / alcohol dehydrogenase: adhE1 (CPAST_c05730), adhE2 (CPAST_c15160), adhE3 (CPAST_c15660), adhE4 (CPAST_c28930).
2-Carboxy-2,5-dihydro-5-oxofuran-2-acetate => 2-Oxo-2,3-dihydrofuran-5-acetate. 2-Carboxy-2,5-dihydro-5-oxofuran-2-acetate <=> 2-Oxo-2,3-dihydrofuran-5-acetate + CO2 (R03470, EC 4.1.1.44). Catalysed by 4-carboxymuconolactone decarboxylase: CPAST_c15840, CPAST_c27510, CPAST_c31130.
1-Hydroxymethylnaphthalene => 1-Naphthaldehyde. 1-Hydroxymethylnaphthalene + NAD+ <=> 1-Naphthaldehyde + NADH + H+ (R06917, EC 1.1.1.1). Catalysed by acetaldehyde dehydrogenase / alcohol dehydrogenase: adhE1, adhE2, adhE3, adhE4.
(2-Naphthyl)methanol => 2-Naphthaldehyde. (2-Naphthyl)methanol + NAD+ <=> 2-Naphthaldehyde + NADH + H+ (R06927, EC 1.1.1.1). Catalysed by acetaldehyde dehydrogenase / alcohol dehydrogenase: adhE1, adhE2, adhE3, adhE4.

The pathway described above: Degradation of aromatic compounds - Clostridium pasteurianum DSM 525 = ATCC 6013
KEGG pathway cpae01220
Class: Pathway map
